Glutathione metabolism in an organism or community that the file does not name
Subsystem of model_acaldus_new (ruirnunes/MicrobialCommunity), a genome-scale metabolic model of an organism or community that the file does not name. It holds 11 reactions and 8 genes.

1. beta-D-Glucose 6-phosphate + NADP+ <=> D-Glucono-1,5-lactone 6-phosphate + NADPH + H+, EC 1.1.1.49, 1.1.1.363
   beta-D-Glucose 6-phosphate + NADP+ ⇌ D-Glucono-1,5-lactone 6-phosphate + H+ + NADPH  (inside)
   Genes: AEK57601

2. S-Adenosylmethioninamine + Cadaverine <=> 5'-Methylthioadenosine + Aminopropylcadaverine, EC 2.5.1.16
   S-Adenosylmethioninamine + Cadaverine ⇌ 5'-Methylthioadenosine + Aminopropylcadaverine  (inside)
   Genes: AEK59349

3. S-Adenosylmethioninamine + Putrescine <=> 5'-Methylthioadenosine + Spermidine, EC 2.5.1.16
   Putrescine + S-Adenosylmethioninamine ⇌ 5'-Methylthioadenosine + Spermidine  (inside)
   Genes: AEK59349

4. 6-Phospho-D-gluconate + NADP+ <=> D-Ribulose 5-phosphate + CO2 + NADPH + H+, EC 1.1.1.44, 1.1.1.351
   NADP+ + 6-Phospho-D-gluconate ⇌ H+ + NADPH + D-Ribulose 5-phosphate + CO2  (inside)
   Genes: AEK57602

5. Trypanothione + Dehydroascorbate <=> Trypanothione disulfide + Ascorbate
   Trypanothione + Dehydroascorbate ⇌ Trypanothione disulfide + Ascorbate  (inside)

6. Trypanothione + Tryparedoxin disulfide <=> Trypanothione disulfide + Tryparedoxin
   Trypanothione + Tryparedoxin disulfide ⇌ Trypanothione disulfide + Tryparedoxin  (inside)

7. R-S-Glutathione + H2O <=> R-S-Cysteinylglycine + L-Glutamate, EC 2.3.2.2
   H2O + R-S-Glutathione ⇌ L-Glutamate + R-S-Cysteinylglycine  (inside)
   Genes: AEK59560

8. Glutathione + H2O <=> Cys-Gly + L-Glutamate, EC 3.4.19.13
   H2O + Glutathione ⇌ L-Glutamate + Cys-Gly  (inside)
   Genes: AEK59560

9. Cys-Gly + H2O <=> L-Cysteine + Glycine, EC 3.4.11.2, 3.4.11.1, 3.4.11.23
   H2O + Cys-Gly ⇌ Glycine + L-Cysteine  (inside)
   Genes: AEK57373 or AEK58798

10. ATP + gamma-L-Glutamyl-L-cysteine + Glycine <=> ADP + Orthophosphate + Glutathione, EC 6.3.2.3
   Glycine + ATP + gamma-L-Glutamyl-L-cysteine ⇌ ADP + Orthophosphate + Glutathione  (inside)
   Genes: AEK56921

11. Isocitrate + NADP+ <=> 2-Oxoglutarate + CO2 + NADPH + H+, EC 1.1.1.42
   NADP+ + Isocitrate ⇌ H+ + NADPH + 2-Oxoglutarate + CO2  (inside)
   Genes: AEK59088

Genes: AEK57601, AEK59349, AEK57602, AEK59560, AEK57373, AEK58798, AEK59088, AEK56921